A KEGG organism pathway
Organism: Acidovorax carolinensis P3 (Prokaryotes > Bacteria > Betaproteobacteria > Acidovorax)
The steps and any description are KEGG's general ones. This genome's genes are matched to them by orthology.

[Reaction sequence 1]
1. Acetyl-CoA <=> Acetyl phosphate. Acetyl-CoA + Orthophosphate <=> CoA + Acetyl phosphate (R00230, EC 2.3.1.8). Catalysed by phosphate acetyltransferase: CBP35_01260.
2. Acetyl phosphate <=> Acetate. ATP + Acetate <=> ADP + Acetyl phosphate (R00315, EC 2.7.2.1). Catalysed by acetate kinase: CBP35_01255, CBP35_11150.

[Reaction sequence 2 (genes listed for only part of it)]
1. Acetyl-CoA => Pyruvate. Reaction R01196 or R10866. No gene is listed for this step.
2. Pyruvate => Phosphoenolpyruvate. ATP + Pyruvate + H2O <=> AMP + Phosphoenolpyruvate + Orthophosphate (R00199, EC 2.7.9.2). Catalysed by pyruvate, water dikinase: CBP35_05475. Alternatively: ATP + Pyruvate + Orthophosphate <=> AMP + Phosphoenolpyruvate + Diphosphate (R00206, EC 2.7.9.1). Catalysed by pyruvate, orthophosphate dikinase: CBP35_04025.
3. Phosphoenolpyruvate => Oxaloacetate. Orthophosphate + Oxaloacetate <=> H2O + Phosphoenolpyruvate + CO2 (R00345, EC 4.1.1.31). Catalysed by phosphoenolpyruvate carboxylase: CBP35_12830.
4. Oxaloacetate => (S)-Malate. (S)-Malate + NAD+ <=> Oxaloacetate + NADH + H+ (R00342, EC 1.1.1.37). Catalysed by malate dehydrogenase: CBP35_12190.
5. (S)-Malate <=> Fumarate. (S)-Malate <=> Fumarate + H2O (R01082, EC 4.2.1.2). Catalysed by fumarate hydratase, class I: CBP35_10855; fumarate hydratase, class II: CBP35_10850.
6. Fumarate <=> Succinate. Quinone + Succinate <=> Hydroquinone + Fumarate (R02164, EC 1.3.5.1). Catalysed by succinate dehydrogenase flavoprotein subunit: CBP35_12210; succinate dehydrogenase iron-sulfur subunit: sdhB (CBP35_12215); succinate dehydrogenase membrane anchor subunit: CBP35_12205.
7. Succinate => Succinyl-CoA. ATP + Succinate + CoA <=> ADP + Orthophosphate + Succinyl-CoA (R00405, EC 6.2.1.5). Catalysed by succinyl-CoA synthetase alpha subunit: CBP35_00195.
8. Succinyl-CoA => 2-Oxoglutarate. Reaction R01197. No gene is listed for this step.
9. 2-Oxoglutarate => Isocitrate. Isocitrate + NADP+ <=> 2-Oxoglutarate + CO2 + NADPH + H+ (R00267, EC 1.1.1.42). Catalysed by isocitrate dehydrogenase: CBP35_09800, CBP35_09805.
10. Isocitrate => cis-Aconitate. Isocitrate <=> cis-Aconitate + H2O (R01900, EC 4.2.1.3). Catalysed by aconitate hydratase: acnA (CBP35_13750).
11. cis-Aconitate => Citrate. Citrate <=> cis-Aconitate + H2O (R01325, EC 4.2.1.3). Catalysed by aconitate hydratase: acnA.
12. Citrate => (3S)-Citryl-CoA. Reaction R01322. No gene is listed for this step.
13. (3S)-Citryl-CoA => Oxaloacetate + Acetyl-CoA. Reaction R00354. No gene is listed for this step.

[Further reactions]
- Acetyl-CoA => Malonyl-CoA. ATP + Acetyl-CoA + HCO3- <=> ADP + Orthophosphate + Malonyl-CoA (R00742, EC 6.4.1.2). Catalysed by acetyl-CoA carboxylase, biotin carboxylase subunit: CBP35_14970; acetyl-CoA carboxylase carboxyl transferase subunit alpha: CBP35_11875; acetyl-CoA carboxylase carboxyl transferase subunit beta: CBP35_04660.
- (R)-Methylmalonyl-CoA <=> Succinyl-CoA (R00833, EC 5.4.99.2). Catalysed by methylmalonyl-CoA mutase: CBP35_09530.
- 3-Methylfumaryl-CoA => (3S)-Citramalyl-CoA. 3-Methylfumaryl-CoA + H2O <=> (3S)-Citramalyl-CoA (R09282, EC 4.2.1.153). Catalysed by 3-methylfumaryl-CoA hydratase: CBP35_18300.
- Acetoacetyl-CoA => Acetyl-CoA. 2 Acetyl-CoA <=> CoA + Acetoacetyl-CoA (R00238, EC 2.3.1.9). Catalysed by acetyl-CoA C-acetyltransferase: CBP35_02630, CBP35_06465, CBP35_08280, CBP35_09630, CBP35_18325, CBP35_18805.
- 5,10-Methylenetetrahydrofolate => 5-Methyltetrahydrofolate. 5-Methyltetrahydrofolate + NAD+ <=> 5,10-Methylenetetrahydrofolate + NADH + H+ (R07168, EC 1.5.1.54). Catalysed by methylenetetrahydrofolate reductase (NADH): CBP35_02910.

This pathway is Carbon fixation pathways in prokaryotes - Acidovorax carolinensis P3.
KEGG pathway acis00720
Class: Metabolism > Energy metabolism

[Modules complete in this genome]
- Phosphate acetyltransferase-acetate kinase pathway, acetyl-CoA => acetate (M00579)
